Cardiolipin Biosynthesis CL(17:0cycw7/16:0/17:0cycw7/16:0) (SMP0675411)

Organism: Pseudomonas aeruginosa (strain UCBPP-PA14)
Category: Metabolite Pathway / Metabolic
Propagated by homology from SMP0641515

Description:
Phospholipids are membrane components in E. coli. The major phospholipids of E. coli are phosphatidylethanolamine, phosphatidylglycerol, and cardiolipin. All phospholipids contain sn-glycerol-3-phosphate esterified with fatty acids at the sn-1 and sn-2 positions. The reaction starts from a glycerone phosphate (dihydroxyacetone phosphate) produced in glycolysis. The glycerone phosphate is transformed into an sn-glycerol 3-phosphate (glycerol 3 phosphate) by NADPH-driven glycerol-3-phosphate dehydrogenase. sn-Glycerol 3-phosphate is transformed to a 1-acyl-sn-glycerol 3-phosphate (lysophosphatidic acid). This can be achieved by an sn-glycerol-3-phosphate acyltransferase that interacts either with a long-chain acyl-CoA or with an acyl-[acp]. The 1-acyl-sn-glycerol 3-phosphate is transformed into a 1,2-diacyl-sn-glycerol 3-phosphate (phosphatidic acid) through a 1-acylglycerol-3-phosphate O-acyltransferase. This compound is then converted into a CPD-diacylglycerol through a CTP phosphatidate cytididyltransferase. CPD-diacylglycerol can be transformed either into an L-1-phosphatidylserine or an L-1-phosphatidylglycerol-phosphate through a phosphatidylserine synthase or a phosphatidylglycerophosphate synthase, respectively. The L-1-phosphatidylserine transforms into L-1-phosphatidylethanolamine through a phosphatidylserine decarboxylase. On the other hand, L-1-phosphatidylglycerol-phosphate gets transformed into an L-1-phosphatidyl-glycerol through a phosphatidylglycerophosphatase. These 2 products combine to produce a cardiolipin and an ethanolamine. The L-1 phosphatidyl-glycerol can also interact with cardiolipin synthase resulting in a glycerol and a cardiolipin.